Gut microbiome atlas model msp_0368c: Phenylalanine, tyrosine and tryptophan biosynthesis
Organism: Aeromonas veronii (metagenomic species pangenome msp_0368c)
19 reactions.
The model file names no subsystems; reactions are grouped by the subsystem or pathway that their identifiers have in BiGG, VMH, KEGG or MetaCyc, so a group may be only a fragment of its pathway.

- L-Serine + indol → H2O + L-Tryptophan in the cytosol. L-Serine hydro-lyase (adding indoleglycerol-phosphate) (EC 4.2.1.20), no gene assigned.
- H+ + Pretyrosine → H2O + CO2 + L-Phenylalanine in the cytosol. L-Arogenate hydro-lyase (decarboxylating) (EC 4.2.1.51, 4.2.1.91), no gene assigned.
- Oxaloacetate + Pretyrosine ⇌ L-Aspartate + Prephenate in the cytosol. L-Aspartate:2-oxoglutarate aminotransferase (EC 2.6.1.57, 2.6.1.78), no gene assigned.
- H+ + Prephenate → H2O + CO2 + Phenylpyruvate in the cytosol. Prephenate hydro-lyase (decarboxylating) (EC 4.2.1.51, 4.2.1.91), no gene assigned.
- NAD + Prephenate → NADH + CO2 + p-hydroxyphenylpyruvate in the cytosol. Prephenate:NAD+ oxidoreductase(decarboxylating) (EC 1.3.1.12, 1.3.1.43, 1.3.1.52), no gene assigned.
- H2O + Phosphoenolpyruvate + D-Erythrose4-phosphate → Phosphate + H+ + DAHP in the cytosol. Phosphoenolpyruvate:D-erythrose-4-phosphate (EC 2.5.1.54, 4.1.2.15), no gene assigned.
- DAHP → Phosphate + H+ + 5-Dehydroquinate in the cytosol. 2-Dehydro-3-deoxy-D-arabino-heptonate 7-phosphate phosphate-lyase (EC 4.2.3.4, 4.6.1.3), no gene assigned.
- 5-Dehydroquinate → H2O + 3-Dehydroshikimate in the cytosol. 3-Dehydroquinate hydro-lyase (EC 4.2.1.10), no gene assigned.
- NADP + Shikimate ⇌ NADPH + H+ + 3-Dehydroshikimate in the cytosol. Shikimate:NADP+ 5-oxidoreductase (EC 1.1.1.25, 1.1.1.282), no gene assigned.
- Glyceraldehyde3-phosphate + indol → Indoleglycerol phosphate in the cytosol. (1S,2R)-1-C-(indol-3-yl)glycerol 3-phosphate (EC 4.1.2.8, 4.2.1.20), no gene assigned.
- ATP + Shikimate → ADP + 3-phosphoshikimate in the cytosol. ATP:shikimate 3-phosphotransferase (EC 2.7.1.71), no gene assigned.
- Phosphoenolpyruvate + 3-phosphoshikimate ⇌ Phosphate + H+ + 5-O--1-Carboxyvinyl-3-phosphoshikimate in the cytosol. Phosphoenolpyruvate:3-phosphoshikimate (EC 2.5.1.19), no gene assigned.
- 5-O--1-Carboxyvinyl-3-phosphoshikimate → Phosphate + H+ + Chorismate in the cytosol. 5-O-(1-Carboxyvinyl)-3-phosphoshikimate phosphate-lyase (EC 4.2.3.5), no gene assigned.
- NH3 + Chorismate → H2O + Pyruvate + H+ + Anthranilate in the cytosol. Chorismate pyruvate-lyase (amino-accepting) (EC 4.1.3.27), no gene assigned.
- Anthranilate + PRPP → PPi + N-5-phosphoribosyl-anthranilate in the cytosol. N-(5-Phospho-D-ribosyl)anthranilate:pyrophosphate (EC 2.4.2.18), no gene assigned.
- N-5-phosphoribosyl-anthranilate ⇌ 1-(2-carboxyphenylamino)-1-deoxyribulose 5-phosphate in the cytosol. N-(5-Phospho-beta-D-ribosyl)anthranilate ketol-isomerase (EC 5.3.1.24), no gene assigned.
- H+ + 1-(2-carboxyphenylamino)-1-deoxyribulose 5-phosphate → H2O + CO2 + Indoleglycerol phosphate in the cytosol. 1-(2-Carboxyphenylamino)-1-deoxy-D-ribulose-5-phosphate (EC 4.1.1.48), no gene assigned.
- L-Glutamine + Chorismate → Pyruvate + L-Glutamate + H+ + Anthranilate in the cytosol. Chorismate pyruvate-lyase (amino-accepting) (EC 4.1.3.27), no gene assigned.
- Chorismate → Prephenate in the cytosol. Chorismate pyruvatemutase (EC 5.4.99.5), no gene assigned.